One subsystem of SRR9206423.asm1 (Gibbons-Lab/2021_microbiome_course_data), a genome-scale metabolic model of an organism or community that the file does not name: 3 reactions and 4 genes.
The model file names no subsystems; reactions are grouped by the subsystem or pathway that their identifiers have in BiGG, VMH, KEGG or MetaCyc, so a group may be only a fragment of its pathway.

- Chorismate + Ammonium => Anthranilate + H2O + H+ + Pyruvate in the cytosol. Anthranilate synthase 2 (EC 4.1.3.27), encoded by k141_11_5 or k141_11_6 or (k141_11_5 and k141_11_6).
- L-Arogenate => CO2 + H2O + L-Phenylalanine in the cytosol. L-Arogenate hydro-lyase (EC 4.2.1.51, 4.2.1.91), encoded by k141_52_20.
- NADP+ + Quinate <=> 3-Dehydroquinate + H+ + NADPH in the cytosol. Quinate dehydrogenase  NADP, encoded by k141_15_123.

Subsystem: Phenylalanine, tyrosine and tryptophan biosynthesis